Cardiolipin Biosynthesis CL(i-13:0/i-17:0/a-17:0/a-17:0) (SMP0058563, PW059488)

Organism: Homo sapiens
Category: Disease

Reactions and transport
1. NADH + Dihydroxyacetone phosphate + Hydrogen Ion => NAD + Glycerol 3-phosphate; enzyme: Glycerol-3-phosphate dehydrogenase [NAD(+)], cytoplasmic (GPD1)
2. Isotridecanoyl-CoA + Glycerol 3-phosphate => Coenzyme A + LPA(i-13:0/0:0); enzyme: Glycerol-3-phosphate acyltransferase 1, mitochondrial (GPAM)
3. LPA(i-13:0/0:0) + Isoheptadecanoyl-CoA => Coenzyme A + PA(i-13:0/i-17:0); enzyme: 1-acyl-sn-glycerol-3-phosphate acyltransferase epsilon (AGPAT5)
4. Cytidine triphosphate + PA(i-13:0/i-17:0) => CDP-DG(i-13:0/i-17:0) + Pyrophosphate; enzyme: Phosphatidate cytidylyltransferase 2 (CDS2); EC 2.7.7.41
5. CDP-DG(i-13:0/i-17:0) + Glycerol 3-phosphate => Cytidine monophosphate + PGP(i-13:0/i-17:0); enzyme: CDP-diacylglycerol--glycerol-3-phosphate 3-phosphatidyltransferase, mitochondrial (PGS1); EC 2.7.8.5
6. Water + PGP(i-13:0/i-17:0) => PG(i-13:0/i-17:0) + Phosphate; enzyme: Phosphatidylglycerophosphatase and protein-tyrosine phosphatase 1 (PTPMT1)
7. PG(i-13:0/i-17:0) + CDP-DG(a-17:0/a-17:0) => Cytidine monophosphate + CL(i-13:0/i-17:0/a-17:0/a-17:0); enzyme: Cardiolipin synthase (CRLS1)

Linked pathways
Glycolysis via Dihydroxyacetone phosphate

Proteins
Phosphatidate cytidylyltransferase 2 (CDS2, O95674); Cardiolipin synthase (CRLS1, Q9UJA2); CDP-diacylglycerol--glycerol-3-phosphate 3-phosphatidyltransferase, mitochondrial (PGS1, Q32NB8); Glycerol-3-phosphate acyltransferase 1, mitochondrial (GPAM, Q9HCL2); Glycerol-3-phosphate dehydrogenase [NAD(+)], cytoplasmic (GPD1, P21695); Phosphatidylglycerophosphatase and protein-tyrosine phosphatase 1 (PTPMT1, Q8WUK0); 1-acyl-sn-glycerol-3-phosphate acyltransferase epsilon (AGPAT5, Q9NUQ2)

Metabolites
CDP-DG(a-17:0/a-17:0); CDP-DG(i-13:0/i-17:0); CL(i-13:0/i-17:0/a-17:0/a-17:0); Coenzyme A; Cytidine monophosphate; Cytidine triphosphate; Dihydroxyacetone phosphate; Glycerol 3-phosphate; Hydrogen Ion; Isoheptadecanoyl-CoA; Isotridecanoyl-CoA; LPA(i-13:0/0:0); NAD; NADH; PA(i-13:0/i-17:0); PG(i-13:0/i-17:0); PGP(i-13:0/i-17:0); Phosphate; Pyrophosphate; Water

Summary
Cardiolipin (CL) is an important component of the inner mitochondrial membrane where it constitutes about 20% of the total lipid composition. It is essential for the optimal function of numerous enzymes that are involved in mitochondrial energy metabolism. (Wikipedia) Cardiolipin biosynthesis occurs mainly in the mitochondria, but there also exists an alternative synthesis route for CDP-diacylglycerol that takes place in the endoplasmic reticulum. This second route may supplement this pathway. All membrane-localized enzymes are coloured dark green in the image. First, dihydroxyacetone phosphate (or glycerone phosphate) from glycolysis is used by the cytosolic enzyme glycerol-3-phosphate dehydrogenase [NAD(+)] to synthesize sn-glycerol 3-phosphate. Second, the mitochondrial outer membrane enzyme glycerol-3-phosphate acyltransferase esterifies an acyl-group to the sn-1 position of sn-glycerol 3-phosphate to form 1-acyl-sn-glycerol 3-phosphate (lysophosphatidic acid or LPA). Third, the enzyme 1-acyl-sn-glycerol-3-phosphate acyltransferase converts LPA into phosphatidic acid (PA or 1,2-diacyl-sn-glycerol 3-phosphate) by esterifying an acyl-group to the sn-2 position of the glycerol backbone. PA is then transferred to the inner mitochondrial membrane to continue cardiolipin synthesis. Fourth, magnesium-dependent phosphatidate cytidylyltransferase catalyzes the conversion of PA into CDP-diacylglycerol. Fifth, CDP-diacylglycerol--glycerol-3-phosphate 3-phosphatidyltransferase synthesizes phosphatidylglycerophosphate (PGP). Sixth, phosphatidylglycerophosphatase and protein-tyrosine phosphatase dephosphorylates PGP to form phosphatidylglycerol (PG). Last, cardiolipin synthase catalyzes the synthesis of cardiolipin by transferring a phosphatidyl group from a second CDP-diacylglycerol to PG. It requires a divalent metal cation cofactor. Newly synthesized cardiolipins undergo remodeling, a process carried out by the enzyme tafazzin. A mutated tafazzin gene disrupts this post-synthetic remodeling and causes Barth syndrome (BTHS), an X-linked human disease (PMID: 16973164). BTHS patients seem to lack acyl specificity and consequently, many potential cardiolipin species can exist (PMID: 16226238).

References
PMID 16678169, PMID 21173190, PMID 22409430, PMID 18238778, PMID 16460752, PMID 24549054, PMID 7772607, PMID 14702039, PMID 17974005